AGORA2 Escherichia coli P0299483 1: Lysine metabolism
Organism: Escherichia coli P0299483 1
15 reactions and 13 genes.

1. 4-hydroxy-tetrahydrodipicolinate synthase (4HTHDS)
   L-Aspartate 4-semialdehyde + Pyruvate <=> 4-hydroxy-tetrahydrodipicolinate + H2O + H+  (cytosol)
   Genes: 1125648.3.2911.peg

2. 4-hydroxy-tetrahydrodipicolinate reductase (4HTHDR)
   4-hydroxy-tetrahydrodipicolinate + H+ + NADH <=> H2O + NAD+ + 2,3,4,5-Tetrahydrodipicolinate  (cytosol)
   Genes: 1125648.3.228.peg

3. tetrahydrodipicolinate succinylase (THDPS), EC 2.3.1.117
   H2O + Succinyl-CoA + 2,3,4,5-Tetrahydrodipicolinate => CoA + N-Succinyl-2-L-amino-6-oxoheptanedioate  (cytosol)
   Genes: 1125648.3.385.peg

4. succinyldiaminopimelate transaminase (SDPTA), EC 2.6.1.17
   2-Oxoglutarate + N-Succinyl-LL-2,6-diaminoheptanedioate <=> L-glutamate + N-Succinyl-2-L-amino-6-oxoheptanedioate  (cytosol)
   Genes: 1125648.3.3867_8.peg

5. 5-aminopentanoate:2-oxoglutarate aminotransferase (APTNAT), EC 2.6.1.48
   5-Aminopentanoate + 2-Oxoglutarate <=> L-glutamate + 5-Oxopentanoate  (cytosol)

6. glutarate-semialdehyde:NAD+ oxidoreductase (OXPTNDH), EC 1.2.1.20
   H2O + NAD+ + 5-Oxopentanoate <=> Glutarate + 2 H+ + NADH  (cytosol)

7. glutaryl-CoA synthetase (GLCOAS), EC 6.2.1.6
   ATP + CoA + Glutarate => ADP + glutaryl-CoA(5-) + phosphate  (cytosol)

8. N-acetyl-L,L-diaminopimelate deacetylase (DAPDA), EC 3.5.1.47
   H2O + N6-Acetyl-LL-2,6-diaminoheptanedioate <=> LL-2,6-Diaminoheptanedioate + Acetate  (cytosol)
   Genes: 1125648.3.4401_17.peg

9. diaminopimelate epimerase (DAPE), EC 5.1.1.7
   LL-2,6-Diaminoheptanedioate <=> meso-2,6-Diaminoheptanedioate  (cytosol)
   Genes: ECP02994831_RS22550

10. diaminopimelate decarboxylase (DAPDC), EC 4.1.1.20
   meso-2,6-Diaminoheptanedioate + H+ => CO2 + L-lysine  (cytosol)
   Genes: 1125648.3.2444_21.peg or 1125648.3.4416_22.peg

11. Lysine 2,3-aminomutase (EC 5.4.3.2) (LYSAM)
   L-lysine <=> (3S)-3,6-Diaminohexanoate  (cytosol)
   Genes: ECP02994831_RS24380

12. lysine decarboxylase (LYSDC), EC 4.1.1.18
   H+ + L-lysine => 1,5-Diaminopentane + CO2  (cytosol)
   Genes: ECP02994831_RS05795 or ECP02994831_RS24080 or ECP02994831_RS02025

13. Cadaverine aminotranferase (DAPAT)
   1,5-Diaminopentane + 2-Oxoglutarate => L-glutamate + H2O + H+ + Piperideine  (cytosol)

14. Piperideine dehydrogenase (PPRDNDH), EC 1.5.1
   2 H2O + NAD+ + Piperideine => 5-Aminopentanoate + H+ + NADH  (cytosol)

15. succinyl-diaminopimelate desuccinylase (SDPDS), EC 3.5.1.18
   H2O + N-Succinyl-LL-2,6-diaminoheptanedioate => LL-2,6-Diaminoheptanedioate + Succinate  (cytosol)
   Genes: 1125648.3.2903.peg